Vitamin B6 metabolism in Salmonella enterica subsp enterica serovar Agona str 67 H 09
Subsystem of AGORA2 Salmonella enterica subsp enterica serovar Agona str 67 H 09, a genome-scale metabolic model of Salmonella enterica subsp enterica serovar Agona str 67 H 09, version 2.01. It holds 15 reactions and 22 genes.

reaction | equation | compartment | EC | gene rule | PMID
Erythrose 4-phosphate dehydrogenase | D-Erythrose 4-phosphate + H2O + NAD+ <-> 4-Phospho-D-erythronate + 2 H+ + NADH | cytosol | 1.2.1.72 | (SA67_RS23770 or SA67_RS21870) or (WP_000218338.1 or SA67_RS11420) | -
Erythronate 4-phosphate (4per) dehydrogenase | 4-Phospho-D-erythronate + NAD+ <-> H+ + NADH + 2-Oxo-3-hydroxy-4-phosphobutanoate | cytosol | 1.1.1.290 | 1265667.3.173_3.peg | -
O-Phospho-4-hydroxy-L-threonine:2-oxoglutarate aminotransferase | L-glutamate + 2-Oxo-3-hydroxy-4-phosphobutanoate <-> 2-Oxoglutarate + O-Phospho-4-hydroxy-L-threonine | cytosol | 2.6.1.52 | 1265667.3.3159.peg | -
4-Hydroxy-L-threonine synthase | H2O + O-Phospho-4-hydroxy-L-threonine -> 4-Hydroxy-L-threonine + phosphate | cytosol | 4.2.3.1 | SA67_RS16935 or WP_000781110.1 | -
NAD-dependent threonine 4-phosphate dehydrogenase | NAD+ + O-Phospho-4-hydroxy-L-threonine <-> 2-Amino-3-oxo-4-phosphonooxybutyrate + H+ + NADH | cytosol | 1.1.1.262 | 1265667.3.1145_6.peg | -
4-hydroxythreonine-4-phosphate dehydrogenase | 2-Amino-3-oxo-4-phosphonooxybutyrate + H+ -> 3-Amino-2-oxopropyl phosphate + CO2 | cytosol | 1.1.1.262 | WP_000448751.1 or SA67_RS26735 or SA67_RS12220 | -
pyridoxine 5-phosphate synthase | 3-Amino-2-oxopropyl phosphate + 1-deoxy-D-xylulose 5-phosphate -> 2 H2O + H+ + Pyridoxine 5-phosphate + phosphate | cytosol | 2.6.99.2 | 1265667.3.2064.peg | -
Pyridoxine 5-Phosphate Oxidase | O2 + Pyridoxine 5-phosphate -> Hydrogen peroxide + Pyridoxal 5-phosphate | cytosol | 1.4.3.5 | 1265667.3.1278.peg | -
Pyridoxal 5-Phosphate Phosphatase | H2O + Pyridoxal 5-phosphate -> phosphate + Pyridoxal | cytosol | 3.1.3.74 | 1265667.3.3806_16.peg | -
Pyridoxal Kinase | ATP + Pyridoxal -> ADP + H+ + Pyridoxal 5-phosphate | cytosol | 2.7.1.35 | 1265667.3.1276_11.peg or 1265667.3.1912_11.peg | -
pyridoxine 5-phosphate oxidase (anaerboic | NAD+ + Pyridoxine 5-phosphate -> H+ + NADH + Pyridoxal 5-phosphate | cytosol | 1.4.3.5 | - | -
4-(phosphonooxy)threonine:NAD oxidoreductase | NAD+ + O-Phospho-4-hydroxy-L-threonine <-> 3-Amino-2-oxopropyl phosphate + CO2 + NADH | cytosol | - | WP_000448751.1 or SA67_RS26735 or SA67_RS12220 | -
Pyridoxamine Kinase | ATP + Pyridoxamine -> ADP + H+ + Pyridoxamine 5-phosphate | cytosol | 2.7.1.35 | (SA67_RS15705 or SA67_RS12790) or (WP_000241685.1 or SA67_RS16940) | -
Pyridoxamine 5-Phosphate Oxidase | H2O + O2 + Pyridoxamine 5-phosphate -> Hydrogen peroxide + Ammonium + Pyridoxal 5-phosphate | cytosol | 1.4.3.5 | SA67_RS12800 | -
Pyridoxine Kinase | ATP + Pyridoxine -> ADP + H+ + Pyridoxine 5-phosphate | cytosol | 2.7.1.35 | (SA67_RS15705 or SA67_RS12790) or (WP_000241685.1 or SA67_RS16940) | -

Genes: SA67_RS16935, WP_000781110.1, WP_000448751.1, SA67_RS26735, SA67_RS12220, SA67_RS23770, SA67_RS21870, WP_000218338.1, SA67_RS11420, 1265667.3.3159.peg, 1265667.3.1278.peg, 1265667.3.2064.peg, 1265667.3.173_3.peg, 1265667.3.1145_6.peg, SA67_RS12800, SA67_RS15705, SA67_RS12790, WP_000241685.1, SA67_RS16940, 1265667.3.1276_11.peg, 1265667.3.1912_11.peg, 1265667.3.3806_16.peg